Novobiocin biosynthesis in Orientia tsutsugamushi (strain Boryong)
Subsystem of Path2Models BMID000000140791, a genome-scale metabolic model of Orientia tsutsugamushi (strain Boryong). It holds 1 reaction and 1 gene.
The model assigns no subsystems; reactions are grouped by the KEGG pathway of their KEGG reaction, so a group may be only a fragment of its pathway. Arrows are two-way because the pipeline did not curate directions.

- 2-oxoglutarate + L-tyrosine zwitterion <-> 3-(4-hydroxyphenyl)pyruvate + L-glutamate in the intracellular. L-tyrosine:2-oxoglutarate aminotransferase (EC 2.6.1.1, 2.6.1.5, 2.6.1.57, 2.6.1.9), encoded by OTBS_1766. KEGG R00734.